Model Exported from COBRA Toolbox (hongzhonglu/yeast_GEM_multi_omics_analysis): Histidine metabolism
Organism: Saccharomyces cerevisiae S288C
11 reactions and 8 genes.

1. ATP phosphoribosyltransferase (r_0225)
   ATP + PRPP → 5-phosphoribosyl-ATP + diphosphate  (cytoplasm)
   Genes: HIS1

2. phosphoribosyl-ATP pyrophosphatase (r_0910)
   5-phosphoribosyl-ATP + H2O → 1-(5-phosphoribosyl)-5'-AMP + diphosphate + H+  (cytoplasm)
   Genes: HIS4

3. phosphoribosyl-AMP cyclohydrolase (r_0909)
   1-(5-phosphoribosyl)-5'-AMP + H2O → 1-(5-phospho-D-ribosyl)-5-[(5-phospho-D-ribosylamino)methylideneamino]imidazole-4-carboxamide  (cytoplasm)
   Genes: HIS4

4. 1-(5-phosphoribosyl)-5-[(5-phosphoribosylamino)methylideneamino)imidazole-4-carboxamide isomerase (r_0007)
   1-(5-phospho-D-ribosyl)-5-[(5-phospho-D-ribosylamino)methylideneamino]imidazole-4-carboxamide → 5-[(5-phospho-1-deoxy-D-ribulos-1-ylamino)methylideneamino]-1-(5-phospho-D-ribosyl)imidazole-4-carboxamide  (cytoplasm)
   Genes: HIS6

5. Imidazole-glycerol-3-phosphate synthase (r_0563)
   5-[(5-phospho-1-deoxy-D-ribulos-1-ylamino)methylideneamino]-1-(5-phospho-D-ribosyl)imidazole-4-carboxamide + L-glutamine → AICAR + D-erythro-1-(imidazol-4-yl)glycerol 3-phosphate + H+ + L-glutamate  (cytoplasm)
   Genes: HIS7

6. imidazoleglycerol-phosphate dehydratase (r_0564)
   D-erythro-1-(imidazol-4-yl)glycerol 3-phosphate → 3-(imidazol-4-yl)-2-oxopropyl dihydrogen phosphate + H2O  (cytoplasm)
   Genes: HIS3

7. histidinol-phosphate transaminase (r_0538)
   3-(imidazol-4-yl)-2-oxopropyl dihydrogen phosphate + L-glutamate → 2-oxoglutarate + L-histidinol phosphate  (cytoplasm)
   Genes: HIS5

8. histidinol-phosphatase (r_0537)
   H2O + L-histidinol phosphate → L-histidinol + phosphate  (cytoplasm)
   Genes: HIS2

9. histidinol dehydrogenase (r_0536)
   H2O + L-histidinol + 2 NAD → 3 H+ + L-histidine + 2 NADH  (cytoplasm)
   Genes: HIS4

10. hnRNP arginine N-methyltransferase (r_0541)
   L-histidine + S-adenosyl-L-methionine → H+ + N(pros)-methyl-L-histidine + S-adenosyl-L-homocysteine  (cytoplasm)
   Genes: HMT1
   Note: MetaNetX ID curated (PR #220)

11. raffinose invertase (r_4042)
   H2O + raffinose → D-fructose + melibiose  (cytoplasm)
   Note: model.S(612,2007) curated (PR #222)